Latilactobacillus_curvatus_ELA214388__testmultiplegenomes.RAST.fbamodel (TheMEMOLab/SalmonMicrobialGenomeAtlas_SMGA): Galactose metabolism
Organism: Latilactobacillus curvatus
9 reactions and 10 genes.
The model file names no subsystems; reactions are grouped by the subsystem or pathway that their identifiers have in BiGG, VMH, KEGG or MetaCyc, so a group may be only a fragment of its pathway.

reaction | equation | compartment | EC | gene rule | PMID
rxn02314_c0: ATP:D-tagatose-6-phosphate 1-phosphotransferase | ATP + D-Tagatose 6-phosphate ⇌ ADP + H+ + D-Tagatose 1,6-biphosphate | cytosol_0 | 2.7.1.11, 2.7.1.144, 2.7.1.56 | Latilactobacillus_curvatus_ELA214388__testmultiplegenomes.RAST.CDS.781 | -
rxn00214_c0: UDPglucose 4-epimerase | UDP-glucose ⇌ UDP-galactose | cytosol_0 | 5.1.3.2 | Latilactobacillus_curvatus_ELA214388__testmultiplegenomes.RAST.CDS.334 or Latilactobacillus_curvatus_ELA214388__testmultiplegenomes.RAST.CDS.98 or Latilactobacillus_curvatus_ELA214388__testmultiplegenomes.RAST.CDS.879 | -
rxn00358_c0: UDP-D-galactopyranose furanomutase | UDP-galactose ⇌ UDP-D-galacto-1,4-furanose | cytosol_0 | 5.4.99.9 | Latilactobacillus_curvatus_ELA214388__testmultiplegenomes.RAST.CDS.26 | -
rxn00701_c0: UDPglucose:alpha-D-galactose-1-phosphate uridylyltransferase | UDP-glucose + D-Galactose 1-phosphate ⇌ UDP-galactose + Glucose-1-phosphate | cytosol_0 | 2.7.7.12 | Latilactobacillus_curvatus_ELA214388__testmultiplegenomes.RAST.CDS.878 | -
rxn00575_c0: sucrose glucohydrolase | H2O + Sucrose → D-Glucose + D-Fructose | cytosol_0 | 3.2.1.10, 3.2.1.20, 3.2.1.48 | Latilactobacillus_curvatus_ELA214388__testmultiplegenomes.RAST.CDS.1561 | -
rxn06934_c0: Protein-N(pai)-phosphohistidine:sugar N(pai)-phosphotransferase | Dulcose + Protein N-pros-phosphohistidine ⇌ Galactitol 1-phosphate + Protein histidine | cytosol_0 | 2.7.1.69 | Latilactobacillus_curvatus_ELA214388__testmultiplegenomes.RAST.CDS.1044 or Latilactobacillus_curvatus_ELA214388__testmultiplegenomes.RAST.CDS.1044 | -
rxn03504_c0: N-Acetyl-D-galactosamine 6-phosphate amidohydrolase | H2O + N-Acetyl-D-galactosamine 6-phosphate ⇌ Acetate + D-Galactosamine 6-phosphate | cytosol_0 | 3.5.1.25 | Latilactobacillus_curvatus_ELA214388__testmultiplegenomes.RAST.CDS.8 | -
rxn00808_c0: ATP:D-galactose 1-phosphotransferase | ATP + Galactose → ADP + H+ + D-Galactose 1-phosphate | cytosol_0 | 2.7.1.6 | Latilactobacillus_curvatus_ELA214388__testmultiplegenomes.RAST.CDS.880 | -
rxn00355_c0: UTP alpha D galactose 1 phosphate uridylyltransferase | UTP + D-Galactose 1-phosphate → PPi + UDP-galactose | cytosol_0 | 2.7.7.10 | Latilactobacillus_curvatus_ELA214388__testmultiplegenomes.RAST.CDS.878 | -

Genes: Latilactobacillus_curvatus_ELA214388__testmultiplegenomes.RAST.CDS.781, Latilactobacillus_curvatus_ELA214388__testmultiplegenomes.RAST.CDS.334, Latilactobacillus_curvatus_ELA214388__testmultiplegenomes.RAST.CDS.98, Latilactobacillus_curvatus_ELA214388__testmultiplegenomes.RAST.CDS.879, Latilactobacillus_curvatus_ELA214388__testmultiplegenomes.RAST.CDS.1561, Latilactobacillus_curvatus_ELA214388__testmultiplegenomes.RAST.CDS.26, Latilactobacillus_curvatus_ELA214388__testmultiplegenomes.RAST.CDS.1044, Latilactobacillus_curvatus_ELA214388__testmultiplegenomes.RAST.CDS.878, Latilactobacillus_curvatus_ELA214388__testmultiplegenomes.RAST.CDS.8, Latilactobacillus_curvatus_ELA214388__testmultiplegenomes.RAST.CDS.880